One subsystem of EMBL GEMs Hydrogenovibrio halophilus DSM 12350, a genome-scale metabolic model of Hydrogenovibrio halophilus DSM 12350: 32 reactions and 19 genes.
The model file names no subsystems; reactions are grouped by the subsystem or pathway that their identifiers have in BiGG, VMH, KEGG or MetaCyc, so a group may be only a fragment of its pathway.

reaction | equation | compartment | EC | gene rule | PMID
Calcium / sodium antiporter (1:1) | Calcium [cytosol] + Sodium [periplasm] <=> Sodium [cytosol] + Calcium [periplasm] | several | - | WP_024851296.1 | -
Chloride transport out via proton antiport (2:1) (periplasm) | H+ [cytosol] + 2 Chloride [periplasm] => 2 Chloride [cytosol] + H+ [periplasm] | several | - | - | -
Cobalt (Co+2) transport out via proton antiport (periplasm) | Co2+ [cytosol] + H+ [periplasm] => H+ [cytosol] + Co2+ [periplasm] | several | - | WP_024850284.1 | -
Copper transport in via permease (no H+) | Cu2+ [periplasm] => Cu2+ [cytosol] | several | - | - | -
FMNH2-dependent monooxygenase (methanesulfonate) | Reduced FMN + Methanesulfonate + O2 => Formaldehyde + FMN + H+ + H2O + Sulfite | cytosol | 1.14.14.5 | - | -
Ferric-dicitrate transport via ABC system (periplasm) | ATP [cytosol] + H2O [cytosol] + Fe(III)hydroxamate [periplasm] => ADP [cytosol] + Fe(III)hydroxamate [cytosol] + H+ [cytosol] + Phosphate [cytosol] | several | - | - | -
Fe(III)hydroxamate reductase | 2 Fe(III)hydroxamate + Reduced riboflavin => 2 Fe2+ + 2 Fe(III)hydoxamate, unloaded + 2 H+ + Riboflavin | cytosol | - | - | -
Iron (Fe+2) transport out via proton antiport (periplasm) | Fe2+ [cytosol] + H+ [periplasm] => H+ [cytosol] + Fe2+ [periplasm] | several | - | WP_024850284.1 | -
Iron (II) transport via ABC system (periplasm) | ATP [cytosol] + H2O [cytosol] + Fe2+ [periplasm] => ADP [cytosol] + Fe2+ [cytosol] + H+ [cytosol] + Phosphate [cytosol] | several | - | WP_024850911.1 or WP_084657305.1 | -
Iron (II) transport in via proton symport (periplasm) | Fe2+ [periplasm] + H+ [periplasm] => Fe2+ [cytosol] + H+ [cytosol] | several | - | WP_024851039.1 | -
Fe(III)hydroxamate unloaded secretion | Fe(III)hydoxamate, unloaded [cytosol] + H+ [periplasm] => H+ [cytosol] + Fe(III)hydoxamate, unloaded [periplasm] | several | - | - | -
Fe(III)hydroxamate unloaded secretion (extracellular) | Fe(III)hydoxamate, unloaded [periplasm] + H+ [periplasm] => H+ [cytosol] + Fe(III)hydoxamate, unloaded [extracellular space] | several | - | - | -
Fe-enterobactin transport via ABC system (periplasm) | ATP [cytosol] + H2O [cytosol] + Fe-enterobactin [periplasm] => ADP [cytosol] + Fe-enterobactin [cytosol] + H+ [cytosol] + Phosphate [cytosol] | several | 3.6.3.34 | - | -
Fe-enterobactin reduction (Fe(III)-unloading) | 2 Fe-enterobactin + Reduced riboflavin => 2 Enterochelin + 2 Fe2+ + 2 H+ + Riboflavin | cytosol | - | - | -
Enterochelin transport (secretion periplasm) | Enterochelin [periplasm] + H+ [periplasm] => H+ [cytosol] + Enterochelin [extracellular space] | several | - | WP_051453428.1 or WP_051453441.1 | -
Manganese (Mn+2) transport out via proton antiport (periplasm) | Mn2+ [cytosol] + H+ [periplasm] => H+ [cytosol] + Mn2+ [periplasm] | several | - | WP_024850284.1 | -
Sodium transport out via proton antiport (cytoplasm to periplasm) | Sodium [cytosol] + H+ [periplasm] => H+ [cytosol] + Sodium [periplasm] | several | - | WP_024851407.1 | -
Ammonia reversible transport (periplasm) | Ammonium [periplasm] <=> Ammonium [cytosol] | several | - | none (spontaneous) | -
Nickle (Ni+2) transport out via proton antiport (periplasm) | Nickel [cytosol] + H+ [periplasm] => H+ [cytosol] + Nickel [periplasm] | several | - | WP_024850284.1 | -
Phosphate reversible transport via symport (periplasm) | H+ [periplasm] + Phosphate [periplasm] <=> H+ [cytosol] + Phosphate [cytosol] | several | - | WP_024851955.1 | -
Phosphate transport via ABC system (uptake, periplasm) | ATP [cytosol] + H2O [cytosol] + Phosphate [periplasm] => ADP [cytosol] + H+ [cytosol] + 2 Phosphate [cytosol] | several | 3.6.3.27 | WP_024851675.1 and WP_024851676.1 and WP_038071239.1 and WP_051453441.1 | -
Salmochelin S4 Fe III transport via ABC system periplasm | ATP [cytosol] + H2O [cytosol] + Salmochelin-S4-Fe-III [periplasm] => ADP [cytosol] + H+ [cytosol] + Phosphate [cytosol] + Salmochelin-S4-Fe-III [cytosol] | several | - | - | -
Salmochelin S4 Fe III reduction Fe III unloading | Reduced riboflavin + 2 Salmochelin-S4-Fe-III => 2 Fe2+ + 2 H+ + Riboflavin + 2 Salmochelin-S4 | cytosol | - | - | -
Salmochelin S4 transport secretion periplasm | H+ [periplasm] + Salmochelin-S4 [periplasm] => H+ [cytosol] + Salmochelin-S4 [extracellular space] | several | - | - | -
Sulfate transport in via proton symport (periplasm to cytoplasm) | H+ [periplasm] + Sulfate [periplasm] => H+ [cytosol] + Sulfate [cytosol] | several | - | WP_024852210.1 | -
Thiosulfate transport via ABC system (periplasm) | ATP [cytosol] + H2O [cytosol] + Thiosulfate [periplasm] => ADP [cytosol] + H+ [cytosol] + Phosphate [cytosol] + Thiosulfate [cytosol] | several | 3.6.3.25 | - | -
Cadmium (Cd+2) transport out via proton antiport (periplasm) | Cadmium [cytosol] + H+ [periplasm] => H+ [cytosol] + Cadmium [periplasm] | several | - | WP_024850284.1 | -
Cadmium (+2) transport in via permease (no H+) | Cadmium [periplasm] => Cadmium [cytosol] | several | - | - | -
Potassium transport in via proton symport (periplasm) | H+ [periplasm] + Potassium [periplasm] => H+ [cytosol] + Potassium [cytosol] | several | - | WP_024850242.1 or (WP_024850241.1 and WP_024850242.1) | -
Potassium transport out via proton antiport (periplasm) | Potassium [cytosol] + H+ [periplasm] => H+ [cytosol] + Potassium [periplasm] | several | - | WP_024850865.1 or WP_024851407.1 | -
Zinc (Zn+2) transport out via proton antiport (periplasm) | Zinc [cytosol] + H+ [periplasm] => H+ [cytosol] + Zinc [periplasm] | several | - | WP_024850284.1 | -
Zinc (Zn+2) transport via ABC system (periplasm) | ATP [cytosol] + H2O [cytosol] + Zinc [periplasm] => ADP [cytosol] + H+ [cytosol] + Phosphate [cytosol] + Zinc [cytosol] | several | 3.6.3.5 | WP_024850694.1 and WP_024850696.1 and WP_051453422.1 | -

Genes: WP_024851296.1, WP_024850284.1, WP_024850911.1, WP_084657305.1, WP_024851039.1, WP_051453428.1, WP_051453441.1, WP_024850242.1, WP_024850241.1, WP_024850865.1, WP_024851407.1, WP_024851955.1, WP_024851675.1, WP_024851676.1, WP_038071239.1, WP_024852210.1, WP_024850694.1, WP_024850696.1, WP_051453422.1

Subsystem: Inorganic Ion Transport and Metabolism